methioninebiosynthesisI in an organism or community that the file does not name
Subsystem of PlantCoreMetabolism v2.0.0 (cropsinsilico/tissue-specific-FBA-models), a genome-scale metabolic model of an organism or community that the file does not name. It holds 3 reactions.

1. HOMOCYSMETB12-RXN:5-methyltetrahydrofolate--homocysteine S-methyltransferase (HOMOCYSMETB12_RXN_c), EC 2.1.1.13
   5-METHYL-THF + HOMO-CYS -> Tetrahydrofolate + L-Methionine  (cytoplasm)

2. CYSTATHIONINE-BETA-LYASE-RXN:Cystathionine β-lyase (CYSTATHIONINE_BETA_LYASE_RXN_p), EC 4.4.1.8
   H2O + L-CYSTATHIONINE -> NH3 + HOMO-CYS + Pyruvate  (plastid)

3. HOMOCYSMETB12-RXN:5-methyltetrahydrofolate--homocysteine S-methyltransferase (HOMOCYSMETB12_RXN_p), EC 2.1.1.13
   5-METHYL-THF + HOMO-CYS -> L-Methionine + Tetrahydrofolate  (plastid)